Organism: Homo sapiens

Associated metabolites
TG(22:0/20:5(5Z,8Z,11Z,14Z,17Z)/20:2n6); TG(22:0/20:5(5Z,8Z,11Z,14Z,17Z)/20:3n6); TG(22:0/20:5(5Z,8Z,11Z,14Z,17Z)/20:4(5Z,8Z,11Z,14Z)); TG(22:0/20:5(5Z,8Z,11Z,14Z,17Z)/22:2(13Z,16Z)); TG(22:0/20:5(5Z,8Z,11Z,14Z,17Z)/22:4(7Z,10Z,13Z,16Z)); TG(22:0/20:5(5Z,8Z,11Z,14Z,17Z)/22:5(4Z,7Z,10Z,13Z,16Z)); TG(22:0/20:5(5Z,8Z,11Z,14Z,17Z)/18:3(9Z,12Z,15Z)); TG(22:0/20:5(5Z,8Z,11Z,14Z,17Z)/18:4(6Z,9Z,12Z,15Z)); TG(22:0/20:5(5Z,8Z,11Z,14Z,17Z)/20:4(8Z,11Z,14Z,17Z)); TG(22:0/20:5(5Z,8Z,11Z,14Z,17Z)/20:5(5Z,8Z,11Z,14Z,17Z)); TG(22:0/20:5(5Z,8Z,11Z,14Z,17Z)/22:5(7Z,10Z,13Z,16Z,19Z)); TG(22:0/20:5(5Z,8Z,11Z,14Z,17Z)/22:6(4Z,7Z,10Z,13Z,16Z,19Z)); TG(22:0/20:5(5Z,8Z,11Z,14Z,17Z)/O-18:0); TG(22:0/22:5(7Z,10Z,13Z,16Z,19Z)/22:0); TG(22:0/22:5(7Z,10Z,13Z,16Z,19Z)/24:0); TG(22:0/22:5(7Z,10Z,13Z,16Z,19Z)/14:1(9Z)); TG(22:0/22:5(7Z,10Z,13Z,16Z,19Z)/16:1(9Z)); TG(22:0/22:5(7Z,10Z,13Z,16Z,19Z)/18:1(11Z)); TG(22:0/22:5(7Z,10Z,13Z,16Z,19Z)/18:1(9Z)); TG(22:0/22:5(7Z,10Z,13Z,16Z,19Z)/20:1(11Z)); TG(22:0/22:5(7Z,10Z,13Z,16Z,19Z)/20:3(5Z,8Z,11Z)); TG(22:0/22:5(7Z,10Z,13Z,16Z,19Z)/22:1(13Z)); TG(22:0/22:5(7Z,10Z,13Z,16Z,19Z)/24:1(15Z)); TG(22:0/22:5(7Z,10Z,13Z,16Z,19Z)/18:2(9Z,12Z)); TG(22:0/22:5(7Z,10Z,13Z,16Z,19Z)/18:3(6Z,9Z,12Z)); TG(22:0/22:5(7Z,10Z,13Z,16Z,19Z)/20:2n6); TG(22:0/22:5(7Z,10Z,13Z,16Z,19Z)/20:3n6); TG(22:0/22:5(7Z,10Z,13Z,16Z,19Z)/20:4(5Z,8Z,11Z,14Z)); TG(22:0/22:5(7Z,10Z,13Z,16Z,19Z)/22:2(13Z,16Z)); TG(22:0/22:5(7Z,10Z,13Z,16Z,19Z)/22:4(7Z,10Z,13Z,16Z)); TG(22:0/22:5(7Z,10Z,13Z,16Z,19Z)/22:5(4Z,7Z,10Z,13Z,16Z)); TG(22:0/22:5(7Z,10Z,13Z,16Z,19Z)/18:3(9Z,12Z,15Z)); TG(22:0/22:5(7Z,10Z,13Z,16Z,19Z)/18:4(6Z,9Z,12Z,15Z)); TG(22:0/22:5(7Z,10Z,13Z,16Z,19Z)/20:4(8Z,11Z,14Z,17Z)); TG(22:0/22:5(7Z,10Z,13Z,16Z,19Z)/20:5(5Z,8Z,11Z,14Z,17Z)); TG(22:0/22:5(7Z,10Z,13Z,16Z,19Z)/22:5(7Z,10Z,13Z,16Z,19Z)); TG(22:0/22:5(7Z,10Z,13Z,16Z,19Z)/22:6(4Z,7Z,10Z,13Z,16Z,19Z)); TG(22:0/22:5(7Z,10Z,13Z,16Z,19Z)/O-18:0); TG(22:0/22:6(4Z,7Z,10Z,13Z,16Z,19Z)/22:0); TG(22:0/22:6(4Z,7Z,10Z,13Z,16Z,19Z)/24:0); TG(22:0/22:6(4Z,7Z,10Z,13Z,16Z,19Z)/14:1(9Z)); TG(22:0/22:6(4Z,7Z,10Z,13Z,16Z,19Z)/16:1(9Z)); TG(22:0/22:6(4Z,7Z,10Z,13Z,16Z,19Z)/18:1(11Z)); TG(22:0/22:6(4Z,7Z,10Z,13Z,16Z,19Z)/18:1(9Z)); TG(22:0/22:6(4Z,7Z,10Z,13Z,16Z,19Z)/20:1(11Z)); TG(22:0/22:6(4Z,7Z,10Z,13Z,16Z,19Z)/20:3(5Z,8Z,11Z)); TG(22:0/22:6(4Z,7Z,10Z,13Z,16Z,19Z)/22:1(13Z)); TG(22:0/22:6(4Z,7Z,10Z,13Z,16Z,19Z)/24:1(15Z)); TG(22:0/22:6(4Z,7Z,10Z,13Z,16Z,19Z)/18:2(9Z,12Z)); TG(22:0/22:6(4Z,7Z,10Z,13Z,16Z,19Z)/18:3(6Z,9Z,12Z)); TG(22:0/22:6(4Z,7Z,10Z,13Z,16Z,19Z)/20:2n6); TG(22:0/22:6(4Z,7Z,10Z,13Z,16Z,19Z)/20:3n6); TG(22:0/22:6(4Z,7Z,10Z,13Z,16Z,19Z)/20:4(5Z,8Z,11Z,14Z)); TG(22:0/22:6(4Z,7Z,10Z,13Z,16Z,19Z)/22:2(13Z,16Z)); TG(22:0/22:6(4Z,7Z,10Z,13Z,16Z,19Z)/22:4(7Z,10Z,13Z,16Z)); TG(22:0/22:6(4Z,7Z,10Z,13Z,16Z,19Z)/22:5(4Z,7Z,10Z,13Z,16Z)); TG(22:0/22:6(4Z,7Z,10Z,13Z,16Z,19Z)/18:3(9Z,12Z,15Z)); TG(22:0/22:6(4Z,7Z,10Z,13Z,16Z,19Z)/18:4(6Z,9Z,12Z,15Z)); TG(22:0/22:6(4Z,7Z,10Z,13Z,16Z,19Z)/20:4(8Z,11Z,14Z,17Z)); TG(22:0/22:6(4Z,7Z,10Z,13Z,16Z,19Z)/20:5(5Z,8Z,11Z,14Z,17Z)); TG(22:0/22:6(4Z,7Z,10Z,13Z,16Z,19Z)/22:5(7Z,10Z,13Z,16Z,19Z)); TG(22:0/22:6(4Z,7Z,10Z,13Z,16Z,19Z)/22:6(4Z,7Z,10Z,13Z,16Z,19Z)); TG(22:0/22:6(4Z,7Z,10Z,13Z,16Z,19Z)/O-18:0); TG(22:0/O-18:0/22:0); TG(22:0/O-18:0/24:0); TG(22:0/O-18:0/14:1(9Z)); TG(22:0/O-18:0/16:1(9Z)); TG(22:0/O-18:0/18:1(11Z)); TG(22:0/O-18:0/18:1(9Z)); TG(22:0/O-18:0/20:1(11Z)); TG(22:0/O-18:0/20:3(5Z,8Z,11Z)); TG(22:0/O-18:0/22:1(13Z)); TG(22:0/O-18:0/24:1(15Z)); TG(22:0/O-18:0/18:2(9Z,12Z)); TG(22:0/O-18:0/18:3(6Z,9Z,12Z)); TG(22:0/O-18:0/20:2n6); TG(22:0/O-18:0/20:3n6); TG(22:0/O-18:0/20:4(5Z,8Z,11Z,14Z)); TG(22:0/O-18:0/22:2(13Z,16Z)); TG(22:0/O-18:0/22:4(7Z,10Z,13Z,16Z)); TG(22:0/O-18:0/22:5(4Z,7Z,10Z,13Z,16Z)); TG(22:0/O-18:0/18:3(9Z,12Z,15Z)); TG(22:0/O-18:0/18:4(6Z,9Z,12Z,15Z)); TG(22:0/O-18:0/20:4(8Z,11Z,14Z,17Z)); TG(22:0/O-18:0/20:5(5Z,8Z,11Z,14Z,17Z)); TG(22:0/O-18:0/22:5(7Z,10Z,13Z,16Z,19Z)); TG(22:0/O-18:0/22:6(4Z,7Z,10Z,13Z,16Z,19Z)); TG(24:0/14:0/24:0); TG(24:0/14:0/14:1(9Z)); TG(24:0/14:0/16:1(9Z)); TG(24:0/14:0/18:1(11Z)); TG(24:0/14:0/18:1(9Z)); TG(24:0/14:0/20:1(11Z)); TG(24:0/14:0/20:3(5Z,8Z,11Z)); TG(24:0/14:0/22:1(13Z)); TG(24:0/14:0/24:1(15Z)); TG(24:0/14:0/18:2(9Z,12Z)); TG(24:0/14:0/18:3(6Z,9Z,12Z)); TG(24:0/14:0/20:2n6); TG(24:0/14:0/20:3n6); TG(24:0/14:0/20:4(5Z,8Z,11Z,14Z)); TG(24:0/14:0/22:2(13Z,16Z)); TG(24:0/14:0/22:4(7Z,10Z,13Z,16Z)); TG(24:0/14:0/22:5(4Z,7Z,10Z,13Z,16Z)); TG(24:0/14:0/18:3(9Z,12Z,15Z)); TG(24:0/14:0/18:4(6Z,9Z,12Z,15Z)); TG(24:0/14:0/20:4(8Z,11Z,14Z,17Z)); TG(24:0/14:0/20:5(5Z,8Z,11Z,14Z,17Z)); TG(24:0/14:0/22:5(7Z,10Z,13Z,16Z,19Z)); TG(24:0/14:0/22:6(4Z,7Z,10Z,13Z,16Z,19Z)); TG(24:0/14:0/O-18:0); TG(24:0/15:0/24:0); TG(24:0/15:0/14:1(9Z)); TG(24:0/15:0/16:1(9Z)); TG(24:0/15:0/18:1(11Z)); TG(24:0/15:0/18:1(9Z)); TG(24:0/15:0/20:1(11Z)); TG(24:0/15:0/20:3(5Z,8Z,11Z)); TG(24:0/15:0/22:1(13Z)); TG(24:0/15:0/24:1(15Z)); TG(24:0/15:0/18:2(9Z,12Z)); TG(24:0/15:0/18:3(6Z,9Z,12Z)); TG(24:0/15:0/20:2n6); TG(24:0/15:0/20:3n6); TG(24:0/15:0/20:4(5Z,8Z,11Z,14Z)); TG(24:0/15:0/22:2(13Z,16Z)); TG(24:0/15:0/22:4(7Z,10Z,13Z,16Z)); TG(24:0/15:0/22:5(4Z,7Z,10Z,13Z,16Z)); TG(24:0/15:0/18:3(9Z,12Z,15Z)); TG(24:0/15:0/18:4(6Z,9Z,12Z,15Z)); TG(24:0/15:0/20:4(8Z,11Z,14Z,17Z)); TG(24:0/15:0/20:5(5Z,8Z,11Z,14Z,17Z)); TG(24:0/15:0/22:5(7Z,10Z,13Z,16Z,19Z)); TG(24:0/15:0/22:6(4Z,7Z,10Z,13Z,16Z,19Z)); TG(24:0/15:0/O-18:0); TG(24:0/16:0/24:0); TG(24:0/16:0/14:1(9Z)); TG(24:0/16:0/16:1(9Z)); TG(24:0/16:0/18:1(11Z)); TG(24:0/16:0/18:1(9Z)); TG(24:0/16:0/20:1(11Z)); TG(24:0/16:0/20:3(5Z,8Z,11Z)); TG(24:0/16:0/22:1(13Z)); TG(24:0/16:0/24:1(15Z)); TG(24:0/16:0/18:2(9Z,12Z)); TG(24:0/16:0/18:3(6Z,9Z,12Z)); TG(24:0/16:0/20:2n6); TG(24:0/16:0/20:3n6); TG(24:0/16:0/20:4(5Z,8Z,11Z,14Z)); TG(24:0/16:0/22:2(13Z,16Z)); TG(24:0/16:0/22:4(7Z,10Z,13Z,16Z)); TG(24:0/16:0/22:5(4Z,7Z,10Z,13Z,16Z)); TG(24:0/16:0/18:3(9Z,12Z,15Z)); TG(24:0/16:0/18:4(6Z,9Z,12Z,15Z)); TG(24:0/16:0/20:4(8Z,11Z,14Z,17Z)); TG(24:0/16:0/20:5(5Z,8Z,11Z,14Z,17Z)); TG(24:0/16:0/22:5(7Z,10Z,13Z,16Z,19Z)); TG(24:0/16:0/22:6(4Z,7Z,10Z,13Z,16Z,19Z)); TG(24:0/16:0/O-18:0); TG(24:0/18:0/24:0); TG(24:0/18:0/14:1(9Z)); TG(24:0/18:0/16:1(9Z)); TG(24:0/18:0/18:1(11Z)); TG(24:0/18:0/18:1(9Z)); TG(24:0/18:0/20:1(11Z)); TG(24:0/18:0/20:3(5Z,8Z,11Z)); TG(24:0/18:0/22:1(13Z)); TG(24:0/18:0/24:1(15Z)); TG(24:0/18:0/18:2(9Z,12Z)); TG(24:0/18:0/18:3(6Z,9Z,12Z)); TG(24:0/18:0/20:2n6); TG(24:0/18:0/20:3n6); TG(24:0/18:0/20:4(5Z,8Z,11Z,14Z)); TG(24:0/18:0/22:2(13Z,16Z)); TG(24:0/18:0/22:4(7Z,10Z,13Z,16Z)); TG(24:0/18:0/22:5(4Z,7Z,10Z,13Z,16Z)); TG(24:0/18:0/18:3(9Z,12Z,15Z)); TG(24:0/18:0/18:4(6Z,9Z,12Z,15Z)); TG(24:0/18:0/20:4(8Z,11Z,14Z,17Z)); TG(24:0/18:0/20:5(5Z,8Z,11Z,14Z,17Z)); TG(24:0/18:0/22:5(7Z,10Z,13Z,16Z,19Z)); TG(24:0/18:0/22:6(4Z,7Z,10Z,13Z,16Z,19Z)); TG(24:0/18:0/O-18:0); TG(24:0/20:0/24:0); TG(24:0/20:0/14:1(9Z)); TG(24:0/20:0/16:1(9Z)); TG(24:0/20:0/18:1(11Z)); TG(24:0/20:0/18:1(9Z)); TG(24:0/20:0/20:1(11Z)); TG(24:0/20:0/20:3(5Z,8Z,11Z)); TG(24:0/20:0/22:1(13Z)); TG(24:0/20:0/24:1(15Z)); TG(24:0/20:0/18:2(9Z,12Z)); TG(24:0/20:0/18:3(6Z,9Z,12Z)); TG(24:0/20:0/20:2n6); TG(24:0/20:0/20:3n6); TG(24:0/20:0/20:4(5Z,8Z,11Z,14Z)); TG(24:0/20:0/22:2(13Z,16Z)); TG(24:0/20:0/22:4(7Z,10Z,13Z,16Z)); TG(24:0/20:0/22:5(4Z,7Z,10Z,13Z,16Z)); TG(24:0/20:0/18:3(9Z,12Z,15Z)); TG(24:0/20:0/18:4(6Z,9Z,12Z,15Z)); TG(24:0/20:0/20:4(8Z,11Z,14Z,17Z)); TG(24:0/20:0/20:5(5Z,8Z,11Z,14Z,17Z)); TG(24:0/20:0/22:5(7Z,10Z,13Z,16Z,19Z)); TG(24:0/20:0/22:6(4Z,7Z,10Z,13Z,16Z,19Z)); TG(24:0/20:0/O-18:0); TG(24:0/22:0/24:0); TG(24:0/22:0/14:1(9Z)); TG(24:0/22:0/16:1(9Z)); TG(24:0/22:0/18:1(11Z)); TG(24:0/22:0/18:1(9Z)); TG(24:0/22:0/20:1(11Z)); TG(24:0/22:0/20:3(5Z,8Z,11Z)); TG(24:0/22:0/22:1(13Z)); TG(24:0/22:0/24:1(15Z)); TG(24:0/22:0/18:2(9Z,12Z)); TG(24:0/22:0/18:3(6Z,9Z,12Z)); TG(24:0/22:0/20:2n6); TG(24:0/22:0/20:3n6); TG(24:0/22:0/20:4(5Z,8Z,11Z,14Z)); TG(24:0/22:0/22:2(13Z,16Z)); TG(24:0/22:0/22:4(7Z,10Z,13Z,16Z)); TG(24:0/22:0/22:5(4Z,7Z,10Z,13Z,16Z)); TG(24:0/22:0/18:3(9Z,12Z,15Z)); TG(24:0/22:0/18:4(6Z,9Z,12Z,15Z)); TG(24:0/22:0/20:4(8Z,11Z,14Z,17Z)); TG(24:0/22:0/20:5(5Z,8Z,11Z,14Z,17Z)); TG(24:0/22:0/22:5(7Z,10Z,13Z,16Z,19Z)); TG(24:0/22:0/22:6(4Z,7Z,10Z,13Z,16Z,19Z)); TG(24:0/22:0/O-18:0); TG(24:0/24:0/24:0); TG(24:0/24:0/14:1(9Z)); TG(24:0/24:0/16:1(9Z)); TG(24:0/24:0/18:1(11Z)); TG(24:0/24:0/18:1(9Z)); TG(24:0/24:0/20:1(11Z)); TG(24:0/24:0/20:3(5Z,8Z,11Z)); TG(24:0/24:0/22:1(13Z)); TG(24:0/24:0/24:1(15Z)); TG(24:0/24:0/18:2(9Z,12Z)); TG(24:0/24:0/18:3(6Z,9Z,12Z)); TG(24:0/24:0/20:2n6); TG(24:0/24:0/20:3n6); TG(24:0/24:0/20:4(5Z,8Z,11Z,14Z)); TG(24:0/24:0/22:2(13Z,16Z)); TG(24:0/24:0/22:4(7Z,10Z,13Z,16Z)); TG(24:0/24:0/22:5(4Z,7Z,10Z,13Z,16Z)); TG(24:0/24:0/18:3(9Z,12Z,15Z)); TG(24:0/24:0/18:4(6Z,9Z,12Z,15Z)); TG(24:0/24:0/20:4(8Z,11Z,14Z,17Z)); TG(24:0/24:0/20:5(5Z,8Z,11Z,14Z,17Z)); TG(24:0/24:0/22:5(7Z,10Z,13Z,16Z,19Z)); TG(24:0/24:0/22:6(4Z,7Z,10Z,13Z,16Z,19Z)); TG(24:0/24:0/O-18:0); TG(24:0/14:1(9Z)/24:0); TG(24:0/14:1(9Z)/14:1(9Z)); TG(24:0/14:1(9Z)/16:1(9Z)); TG(24:0/14:1(9Z)/18:1(11Z)); TG(24:0/14:1(9Z)/18:1(9Z)); TG(24:0/14:1(9Z)/20:1(11Z)); TG(24:0/14:1(9Z)/20:3(5Z,8Z,11Z)); TG(24:0/14:1(9Z)/22:1(13Z)); TG(24:0/14:1(9Z)/24:1(15Z)); TG(24:0/14:1(9Z)/18:2(9Z,12Z)); TG(24:0/14:1(9Z)/18:3(6Z,9Z,12Z)); TG(24:0/14:1(9Z)/20:2n6); TG(24:0/14:1(9Z)/20:3n6); TG(24:0/14:1(9Z)/20:4(5Z,8Z,11Z,14Z)); TG(24:0/14:1(9Z)/22:2(13Z,16Z)); TG(24:0/14:1(9Z)/22:4(7Z,10Z,13Z,16Z)); TG(24:0/14:1(9Z)/22:5(4Z,7Z,10Z,13Z,16Z)); TG(24:0/14:1(9Z)/18:3(9Z,12Z,15Z)); TG(24:0/14:1(9Z)/18:4(6Z,9Z,12Z,15Z)); TG(24:0/14:1(9Z)/20:4(8Z,11Z,14Z,17Z)); TG(24:0/14:1(9Z)/20:5(5Z,8Z,11Z,14Z,17Z)); TG(24:0/14:1(9Z)/22:5(7Z,10Z,13Z,16Z,19Z)); TG(24:0/14:1(9Z)/22:6(4Z,7Z,10Z,13Z,16Z,19Z)); TG(24:0/14:1(9Z)/O-18:0); TG(24:0/16:1(9Z)/24:0); TG(24:0/16:1(9Z)/14:1(9Z)); TG(24:0/16:1(9Z)/16:1(9Z)); TG(24:0/16:1(9Z)/18:1(11Z)); TG(24:0/16:1(9Z)/18:1(9Z)); TG(24:0/16:1(9Z)/20:1(11Z)); TG(24:0/16:1(9Z)/20:3(5Z,8Z,11Z)); TG(24:0/16:1(9Z)/22:1(13Z)); TG(24:0/16:1(9Z)/24:1(15Z)); TG(24:0/16:1(9Z)/18:2(9Z,12Z)); TG(24:0/16:1(9Z)/18:3(6Z,9Z,12Z)); TG(24:0/16:1(9Z)/20:2n6); TG(24:0/16:1(9Z)/20:3n6); TG(24:0/16:1(9Z)/20:4(5Z,8Z,11Z,14Z)); TG(24:0/16:1(9Z)/22:2(13Z,16Z)); TG(24:0/16:1(9Z)/22:4(7Z,10Z,13Z,16Z)); TG(24:0/16:1(9Z)/22:5(4Z,7Z,10Z,13Z,16Z)); TG(24:0/16:1(9Z)/18:3(9Z,12Z,15Z)); TG(24:0/16:1(9Z)/18:4(6Z,9Z,12Z,15Z)); TG(24:0/16:1(9Z)/20:4(8Z,11Z,14Z,17Z)); TG(24:0/16:1(9Z)/20:5(5Z,8Z,11Z,14Z,17Z)); TG(24:0/16:1(9Z)/22:5(7Z,10Z,13Z,16Z,19Z)); TG(24:0/16:1(9Z)/22:6(4Z,7Z,10Z,13Z,16Z,19Z)); TG(24:0/16:1(9Z)/O-18:0); TG(24:0/18:1(11Z)/24:0); TG(24:0/18:1(11Z)/14:1(9Z)); TG(24:0/18:1(11Z)/16:1(9Z)); TG(24:0/18:1(11Z)/18:1(11Z)); TG(24:0/18:1(11Z)/18:1(9Z)); TG(24:0/18:1(11Z)/20:1(11Z)); TG(24:0/18:1(11Z)/20:3(5Z,8Z,11Z)); TG(24:0/18:1(11Z)/22:1(13Z)); TG(24:0/18:1(11Z)/24:1(15Z)); TG(24:0/18:1(11Z)/18:2(9Z,12Z)); TG(24:0/18:1(11Z)/18:3(6Z,9Z,12Z)); TG(24:0/18:1(11Z)/20:2n6); TG(24:0/18:1(11Z)/20:3n6); TG(24:0/18:1(11Z)/20:4(5Z,8Z,11Z,14Z)); TG(24:0/18:1(11Z)/22:2(13Z,16Z)); TG(24:0/18:1(11Z)/22:4(7Z,10Z,13Z,16Z)); TG(24:0/18:1(11Z)/22:5(4Z,7Z,10Z,13Z,16Z)); TG(24:0/18:1(11Z)/18:3(9Z,12Z,15Z)); TG(24:0/18:1(11Z)/18:4(6Z,9Z,12Z,15Z)); TG(24:0/18:1(11Z)/20:4(8Z,11Z,14Z,17Z)); TG(24:0/18:1(11Z)/20:5(5Z,8Z,11Z,14Z,17Z)); TG(24:0/18:1(11Z)/22:5(7Z,10Z,13Z,16Z,19Z)); TG(24:0/18:1(11Z)/22:6(4Z,7Z,10Z,13Z,16Z,19Z)); TG(24:0/18:1(11Z)/O-18:0); TG(24:0/18:1(9Z)/24:0); TG(24:0/18:1(9Z)/14:1(9Z)); TG(24:0/18:1(9Z)/16:1(9Z)); TG(24:0/18:1(9Z)/18:1(11Z)); TG(24:0/18:1(9Z)/18:1(9Z)); TG(24:0/18:1(9Z)/20:1(11Z)); TG(24:0/18:1(9Z)/20:3(5Z,8Z,11Z)); TG(24:0/18:1(9Z)/22:1(13Z)); TG(24:0/18:1(9Z)/24:1(15Z)); TG(24:0/18:1(9Z)/18:2(9Z,12Z)); TG(24:0/18:1(9Z)/18:3(6Z,9Z,12Z)); TG(24:0/18:1(9Z)/20:2n6); TG(24:0/18:1(9Z)/20:3n6); TG(24:0/18:1(9Z)/20:4(5Z,8Z,11Z,14Z)); TG(24:0/18:1(9Z)/22:2(13Z,16Z)); TG(24:0/18:1(9Z)/22:4(7Z,10Z,13Z,16Z)); TG(24:0/18:1(9Z)/22:5(4Z,7Z,10Z,13Z,16Z)); TG(24:0/18:1(9Z)/18:3(9Z,12Z,15Z)); TG(24:0/18:1(9Z)/18:4(6Z,9Z,12Z,15Z)); TG(24:0/18:1(9Z)/20:4(8Z,11Z,14Z,17Z)); TG(24:0/18:1(9Z)/20:5(5Z,8Z,11Z,14Z,17Z)); TG(24:0/18:1(9Z)/22:5(7Z,10Z,13Z,16Z,19Z)); TG(24:0/18:1(9Z)/22:6(4Z,7Z,10Z,13Z,16Z,19Z)); TG(24:0/18:1(9Z)/O-18:0); TG(24:0/20:1(11Z)/24:0); TG(24:0/20:1(11Z)/14:1(9Z)); TG(24:0/20:1(11Z)/16:1(9Z)); TG(24:0/20:1(11Z)/18:1(11Z)); TG(24:0/20:1(11Z)/18:1(9Z)); TG(24:0/20:1(11Z)/20:1(11Z)); TG(24:0/20:1(11Z)/20:3(5Z,8Z,11Z)); TG(24:0/20:1(11Z)/22:1(13Z)); TG(24:0/20:1(11Z)/24:1(15Z)); TG(24:0/20:1(11Z)/18:2(9Z,12Z)); TG(24:0/20:1(11Z)/18:3(6Z,9Z,12Z)); TG(24:0/20:1(11Z)/20:2n6); TG(24:0/20:1(11Z)/20:3n6); TG(24:0/20:1(11Z)/20:4(5Z,8Z,11Z,14Z)); TG(24:0/20:1(11Z)/22:2(13Z,16Z)); TG(24:0/20:1(11Z)/22:4(7Z,10Z,13Z,16Z)); TG(24:0/20:1(11Z)/22:5(4Z,7Z,10Z,13Z,16Z)); TG(24:0/20:1(11Z)/18:3(9Z,12Z,15Z)); TG(24:0/20:1(11Z)/18:4(6Z,9Z,12Z,15Z)); TG(24:0/20:1(11Z)/20:4(8Z,11Z,14Z,17Z)); TG(24:0/20:1(11Z)/20:5(5Z,8Z,11Z,14Z,17Z)); TG(24:0/20:1(11Z)/22:5(7Z,10Z,13Z,16Z,19Z)); TG(24:0/20:1(11Z)/22:6(4Z,7Z,10Z,13Z,16Z,19Z)); TG(24:0/20:1(11Z)/O-18:0); TG(24:0/20:3(5Z,8Z,11Z)/24:0); TG(24:0/20:3(5Z,8Z,11Z)/14:1(9Z)); TG(24:0/20:3(5Z,8Z,11Z)/16:1(9Z)); TG(24:0/20:3(5Z,8Z,11Z)/18:1(11Z)); TG(24:0/20:3(5Z,8Z,11Z)/18:1(9Z)); TG(24:0/20:3(5Z,8Z,11Z)/20:1(11Z)); TG(24:0/20:3(5Z,8Z,11Z)/20:3(5Z,8Z,11Z)); TG(24:0/20:3(5Z,8Z,11Z)/22:1(13Z)); TG(24:0/20:3(5Z,8Z,11Z)/24:1(15Z)); TG(24:0/20:3(5Z,8Z,11Z)/18:2(9Z,12Z)); TG(24:0/20:3(5Z,8Z,11Z)/18:3(6Z,9Z,12Z)); TG(24:0/20:3(5Z,8Z,11Z)/20:2n6); TG(24:0/20:3(5Z,8Z,11Z)/20:3n6); TG(24:0/20:3(5Z,8Z,11Z)/20:4(5Z,8Z,11Z,14Z)); TG(24:0/20:3(5Z,8Z,11Z)/22:2(13Z,16Z)); TG(24:0/20:3(5Z,8Z,11Z)/22:4(7Z,10Z,13Z,16Z)); TG(24:0/20:3(5Z,8Z,11Z)/22:5(4Z,7Z,10Z,13Z,16Z)); TG(24:0/20:3(5Z,8Z,11Z)/18:3(9Z,12Z,15Z)); TG(24:0/20:3(5Z,8Z,11Z)/18:4(6Z,9Z,12Z,15Z)); TG(24:0/20:3(5Z,8Z,11Z)/20:4(8Z,11Z,14Z,17Z)); TG(24:0/20:3(5Z,8Z,11Z)/20:5(5Z,8Z,11Z,14Z,17Z)); TG(24:0/20:3(5Z,8Z,11Z)/22:5(7Z,10Z,13Z,16Z,19Z)); TG(24:0/20:3(5Z,8Z,11Z)/22:6(4Z,7Z,10Z,13Z,16Z,19Z)); TG(24:0/20:3(5Z,8Z,11Z)/O-18:0); TG(24:0/22:1(13Z)/24:0); TG(24:0/22:1(13Z)/14:1(9Z)); TG(24:0/22:1(13Z)/16:1(9Z)); TG(24:0/22:1(13Z)/18:1(11Z)); TG(24:0/22:1(13Z)/18:1(9Z)); TG(24:0/22:1(13Z)/20:1(11Z)); TG(24:0/22:1(13Z)/20:3(5Z,8Z,11Z)); TG(24:0/22:1(13Z)/22:1(13Z)); TG(24:0/22:1(13Z)/24:1(15Z)); TG(24:0/22:1(13Z)/18:2(9Z,12Z)); TG(24:0/22:1(13Z)/18:3(6Z,9Z,12Z)); TG(24:0/22:1(13Z)/20:2n6); TG(24:0/22:1(13Z)/20:3n6); TG(24:0/22:1(13Z)/20:4(5Z,8Z,11Z,14Z)); TG(24:0/22:1(13Z)/22:2(13Z,16Z)); TG(24:0/22:1(13Z)/22:4(7Z,10Z,13Z,16Z)); TG(24:0/22:1(13Z)/22:5(4Z,7Z,10Z,13Z,16Z)); TG(24:0/22:1(13Z)/18:3(9Z,12Z,15Z)); TG(24:0/22:1(13Z)/18:4(6Z,9Z,12Z,15Z)); TG(24:0/22:1(13Z)/20:4(8Z,11Z,14Z,17Z)); TG(24:0/22:1(13Z)/20:5(5Z,8Z,11Z,14Z,17Z)); TG(24:0/22:1(13Z)/22:5(7Z,10Z,13Z,16Z,19Z)); TG(24:0/22:1(13Z)/22:6(4Z,7Z,10Z,13Z,16Z,19Z)); TG(24:0/22:1(13Z)/O-18:0); TG(24:0/24:1(15Z)/24:0); TG(24:0/24:1(15Z)/14:1(9Z)); TG(24:0/24:1(15Z)/16:1(9Z)); TG(24:0/24:1(15Z)/18:1(11Z)); TG(24:0/24:1(15Z)/18:1(9Z)); TG(24:0/24:1(15Z)/20:1(11Z)); TG(24:0/24:1(15Z)/20:3(5Z,8Z,11Z)); TG(24:0/24:1(15Z)/22:1(13Z)); TG(24:0/24:1(15Z)/24:1(15Z)); TG(24:0/24:1(15Z)/18:2(9Z,12Z)); TG(24:0/24:1(15Z)/18:3(6Z,9Z,12Z)); TG(24:0/24:1(15Z)/20:2n6); TG(24:0/24:1(15Z)/20:3n6); TG(24:0/24:1(15Z)/20:4(5Z,8Z,11Z,14Z)); TG(24:0/24:1(15Z)/22:2(13Z,16Z)); TG(24:0/24:1(15Z)/22:4(7Z,10Z,13Z,16Z)); TG(24:0/24:1(15Z)/22:5(4Z,7Z,10Z,13Z,16Z)); TG(24:0/24:1(15Z)/18:3(9Z,12Z,15Z)); TG(24:0/24:1(15Z)/18:4(6Z,9Z,12Z,15Z)); TG(24:0/24:1(15Z)/20:4(8Z,11Z,14Z,17Z)); TG(24:0/24:1(15Z)/20:5(5Z,8Z,11Z,14Z,17Z)); TG(24:0/24:1(15Z)/22:5(7Z,10Z,13Z,16Z,19Z)); TG(24:0/24:1(15Z)/22:6(4Z,7Z,10Z,13Z,16Z,19Z)); TG(24:0/24:1(15Z)/O-18:0); TG(24:0/18:2(9Z,12Z)/24:0); TG(24:0/18:2(9Z,12Z)/14:1(9Z)); TG(24:0/18:2(9Z,12Z)/16:1(9Z)); TG(24:0/18:2(9Z,12Z)/18:1(11Z)); TG(24:0/18:2(9Z,12Z)/18:1(9Z)); TG(24:0/18:2(9Z,12Z)/20:1(11Z)); TG(24:0/18:2(9Z,12Z)/20:3(5Z,8Z,11Z)); TG(24:0/18:2(9Z,12Z)/22:1(13Z)); TG(24:0/18:2(9Z,12Z)/24:1(15Z)); TG(24:0/18:2(9Z,12Z)/18:2(9Z,12Z)); TG(24:0/18:2(9Z,12Z)/18:3(6Z,9Z,12Z)); TG(24:0/18:2(9Z,12Z)/20:2n6); TG(24:0/18:2(9Z,12Z)/20:3n6); TG(24:0/18:2(9Z,12Z)/20:4(5Z,8Z,11Z,14Z)); TG(24:0/18:2(9Z,12Z)/22:2(13Z,16Z)); TG(24:0/18:2(9Z,12Z)/22:4(7Z,10Z,13Z,16Z)); TG(24:0/18:2(9Z,12Z)/22:5(4Z,7Z,10Z,13Z,16Z)); TG(24:0/18:2(9Z,12Z)/18:3(9Z,12Z,15Z)); TG(24:0/18:2(9Z,12Z)/18:4(6Z,9Z,12Z,15Z)); TG(24:0/18:2(9Z,12Z)/20:4(8Z,11Z,14Z,17Z)); TG(24:0/18:2(9Z,12Z)/20:5(5Z,8Z,11Z,14Z,17Z)); TG(24:0/18:2(9Z,12Z)/22:5(7Z,10Z,13Z,16Z,19Z)); TG(24:0/18:2(9Z,12Z)/22:6(4Z,7Z,10Z,13Z,16Z,19Z)); TG(24:0/18:2(9Z,12Z)/O-18:0); TG(24:0/18:3(6Z,9Z,12Z)/24:0); TG(24:0/18:3(6Z,9Z,12Z)/14:1(9Z)); TG(24:0/18:3(6Z,9Z,12Z)/16:1(9Z)); TG(24:0/18:3(6Z,9Z,12Z)/18:1(11Z)); TG(24:0/18:3(6Z,9Z,12Z)/18:1(9Z)); TG(24:0/18:3(6Z,9Z,12Z)/20:1(11Z)); TG(24:0/18:3(6Z,9Z,12Z)/20:3(5Z,8Z,11Z)); TG(24:0/18:3(6Z,9Z,12Z)/22:1(13Z)); TG(24:0/18:3(6Z,9Z,12Z)/24:1(15Z)); TG(24:0/18:3(6Z,9Z,12Z)/18:2(9Z,12Z)); TG(24:0/18:3(6Z,9Z,12Z)/18:3(6Z,9Z,12Z)); TG(24:0/18:3(6Z,9Z,12Z)/20:2n6); TG(24:0/18:3(6Z,9Z,12Z)/20:3n6); TG(24:0/18:3(6Z,9Z,12Z)/20:4(5Z,8Z,11Z,14Z)); TG(24:0/18:3(6Z,9Z,12Z)/22:2(13Z,16Z)); TG(24:0/18:3(6Z,9Z,12Z)/22:4(7Z,10Z,13Z,16Z)); TG(24:0/18:3(6Z,9Z,12Z)/22:5(4Z,7Z,10Z,13Z,16Z)); TG(24:0/18:3(6Z,9Z,12Z)/18:3(9Z,12Z,15Z)); TG(24:0/18:3(6Z,9Z,12Z)/18:4(6Z,9Z,12Z,15Z)); TG(24:0/18:3(6Z,9Z,12Z)/20:4(8Z,11Z,14Z,17Z)); TG(24:0/18:3(6Z,9Z,12Z)/20:5(5Z,8Z,11Z,14Z,17Z)); TG(24:0/18:3(6Z,9Z,12Z)/22:5(7Z,10Z,13Z,16Z,19Z)); TG(24:0/18:3(6Z,9Z,12Z)/22:6(4Z,7Z,10Z,13Z,16Z,19Z)); TG(24:0/18:3(6Z,9Z,12Z)/O-18:0); TG(24:0/20:2n6/24:0); TG(24:0/20:2n6/14:1(9Z)); TG(24:0/20:2n6/16:1(9Z)); TG(24:0/20:2n6/18:1(11Z)); TG(24:0/20:2n6/18:1(9Z)); TG(24:0/20:2n6/20:1(11Z)); TG(24:0/20:2n6/20:3(5Z,8Z,11Z)); TG(24:0/20:2n6/22:1(13Z)); TG(24:0/20:2n6/24:1(15Z)); TG(24:0/20:2n6/18:2(9Z,12Z)); TG(24:0/20:2n6/18:3(6Z,9Z,12Z)); TG(24:0/20:2n6/20:2n6); TG(24:0/20:2n6/20:3n6); TG(24:0/20:2n6/20:4(5Z,8Z,11Z,14Z)); TG(24:0/20:2n6/22:2(13Z,16Z)); TG(24:0/20:2n6/22:4(7Z,10Z,13Z,16Z)); TG(24:0/20:2n6/22:5(4Z,7Z,10Z,13Z,16Z)); TG(24:0/20:2n6/18:3(9Z,12Z,15Z)); TG(24:0/20:2n6/18:4(6Z,9Z,12Z,15Z)); TG(24:0/20:2n6/20:4(8Z,11Z,14Z,17Z)); TG(24:0/20:2n6/20:5(5Z,8Z,11Z,14Z,17Z)); TG(24:0/20:2n6/22:5(7Z,10Z,13Z,16Z,19Z)); TG(24:0/20:2n6/22:6(4Z,7Z,10Z,13Z,16Z,19Z)); TG(24:0/20:2n6/O-18:0); TG(24:0/20:3n6/24:0); TG(24:0/20:3n6/14:1(9Z)); TG(24:0/20:3n6/16:1(9Z)); TG(24:0/20:3n6/18:1(11Z)); TG(24:0/20:3n6/18:1(9Z)); TG(24:0/20:3n6/20:1(11Z)); TG(24:0/20:3n6/20:3(5Z,8Z,11Z)); TG(24:0/20:3n6/22:1(13Z)); TG(24:0/20:3n6/24:1(15Z)); TG(24:0/20:3n6/18:2(9Z,12Z)); TG(24:0/20:3n6/18:3(6Z,9Z,12Z)); TG(24:0/20:3n6/20:2n6); TG(24:0/20:3n6/20:3n6); TG(24:0/20:3n6/20:4(5Z,8Z,11Z,14Z)); TG(24:0/20:3n6/22:2(13Z,16Z)); TG(24:0/20:3n6/22:4(7Z,10Z,13Z,16Z)); TG(24:0/20:3n6/22:5(4Z,7Z,10Z,13Z,16Z)); TG(24:0/20:3n6/18:3(9Z,12Z,15Z)); TG(24:0/20:3n6/18:4(6Z,9Z,12Z,15Z)); TG(24:0/20:3n6/20:4(8Z,11Z,14Z,17Z)); TG(24:0/20:3n6/20:5(5Z,8Z,11Z,14Z,17Z)); TG(24:0/20:3n6/22:5(7Z,10Z,13Z,16Z,19Z)); TG(24:0/20:3n6/22:6(4Z,7Z,10Z,13Z,16Z,19Z)); TG(24:0/20:3n6/O-18:0); TG(24:0/20:4(5Z,8Z,11Z,14Z)/24:0); TG(24:0/20:4(5Z,8Z,11Z,14Z)/14:1(9Z)); TG(24:0/20:4(5Z,8Z,11Z,14Z)/16:1(9Z)); TG(24:0/20:4(5Z,8Z,11Z,14Z)/18:1(11Z)); TG(24:0/20:4(5Z,8Z,11Z,14Z)/18:1(9Z)); TG(24:0/20:4(5Z,8Z,11Z,14Z)/20:1(11Z)); TG(24:0/20:4(5Z,8Z,11Z,14Z)/20:3(5Z,8Z,11Z)); TG(24:0/20:4(5Z,8Z,11Z,14Z)/22:1(13Z)); TG(24:0/20:4(5Z,8Z,11Z,14Z)/24:1(15Z)); TG(24:0/20:4(5Z,8Z,11Z,14Z)/18:2(9Z,12Z)); TG(24:0/20:4(5Z,8Z,11Z,14Z)/18:3(6Z,9Z,12Z)); TG(24:0/20:4(5Z,8Z,11Z,14Z)/20:2n6); TG(24:0/20:4(5Z,8Z,11Z,14Z)/20:3n6); TG(24:0/20:4(5Z,8Z,11Z,14Z)/20:4(5Z,8Z,11Z,14Z)); TG(24:0/20:4(5Z,8Z,11Z,14Z)/22:2(13Z,16Z)); TG(24:0/20:4(5Z,8Z,11Z,14Z)/22:4(7Z,10Z,13Z,16Z)); TG(24:0/20:4(5Z,8Z,11Z,14Z)/22:5(4Z,7Z,10Z,13Z,16Z)); TG(24:0/20:4(5Z,8Z,11Z,14Z)/18:3(9Z,12Z,15Z)); TG(24:0/20:4(5Z,8Z,11Z,14Z)/18:4(6Z,9Z,12Z,15Z)); TG(24:0/20:4(5Z,8Z,11Z,14Z)/20:4(8Z,11Z,14Z,17Z)); TG(24:0/20:4(5Z,8Z,11Z,14Z)/20:5(5Z,8Z,11Z,14Z,17Z)); TG(24:0/20:4(5Z,8Z,11Z,14Z)/22:5(7Z,10Z,13Z,16Z,19Z)); TG(24:0/20:4(5Z,8Z,11Z,14Z)/22:6(4Z,7Z,10Z,13Z,16Z,19Z)); TG(24:0/20:4(5Z,8Z,11Z,14Z)/O-18:0); TG(24:0/22:2(13Z,16Z)/24:0); TG(24:0/22:2(13Z,16Z)/14:1(9Z)); TG(24:0/22:2(13Z,16Z)/16:1(9Z)); TG(24:0/22:2(13Z,16Z)/18:1(11Z)); TG(24:0/22:2(13Z,16Z)/18:1(9Z)); TG(24:0/22:2(13Z,16Z)/20:1(11Z)); TG(24:0/22:2(13Z,16Z)/20:3(5Z,8Z,11Z)); TG(24:0/22:2(13Z,16Z)/22:1(13Z)); TG(24:0/22:2(13Z,16Z)/24:1(15Z)); TG(24:0/22:2(13Z,16Z)/18:2(9Z,12Z)); TG(24:0/22:2(13Z,16Z)/18:3(6Z,9Z,12Z)); TG(24:0/22:2(13Z,16Z)/20:2n6); TG(24:0/22:2(13Z,16Z)/20:3n6); TG(24:0/22:2(13Z,16Z)/20:4(5Z,8Z,11Z,14Z)); TG(24:0/22:2(13Z,16Z)/22:2(13Z,16Z)); TG(24:0/22:2(13Z,16Z)/22:4(7Z,10Z,13Z,16Z)); TG(24:0/22:2(13Z,16Z)/22:5(4Z,7Z,10Z,13Z,16Z)); TG(24:0/22:2(13Z,16Z)/18:3(9Z,12Z,15Z)); TG(24:0/22:2(13Z,16Z)/18:4(6Z,9Z,12Z,15Z)); TG(24:0/22:2(13Z,16Z)/20:4(8Z,11Z,14Z,17Z)); TG(24:0/22:2(13Z,16Z)/20:5(5Z,8Z,11Z,14Z,17Z)); TG(24:0/22:2(13Z,16Z)/22:5(7Z,10Z,13Z,16Z,19Z)); TG(24:0/22:2(13Z,16Z)/22:6(4Z,7Z,10Z,13Z,16Z,19Z)); TG(24:0/22:2(13Z,16Z)/O-18:0); TG(24:0/22:4(7Z,10Z,13Z,16Z)/24:0); TG(24:0/22:4(7Z,10Z,13Z,16Z)/14:1(9Z)); TG(24:0/22:4(7Z,10Z,13Z,16Z)/16:1(9Z)); TG(24:0/22:4(7Z,10Z,13Z,16Z)/18:1(11Z)); TG(24:0/22:4(7Z,10Z,13Z,16Z)/18:1(9Z)); TG(24:0/22:4(7Z,10Z,13Z,16Z)/20:1(11Z)); TG(24:0/22:4(7Z,10Z,13Z,16Z)/20:3(5Z,8Z,11Z)); TG(24:0/22:4(7Z,10Z,13Z,16Z)/22:1(13Z)); TG(24:0/22:4(7Z,10Z,13Z,16Z)/24:1(15Z)); TG(24:0/22:4(7Z,10Z,13Z,16Z)/18:2(9Z,12Z)); TG(24:0/22:4(7Z,10Z,13Z,16Z)/18:3(6Z,9Z,12Z)); TG(24:0/22:4(7Z,10Z,13Z,16Z)/20:2n6); TG(24:0/22:4(7Z,10Z,13Z,16Z)/20:3n6); TG(24:0/22:4(7Z,10Z,13Z,16Z)/20:4(5Z,8Z,11Z,14Z)); TG(24:0/22:4(7Z,10Z,13Z,16Z)/22:2(13Z,16Z)); TG(24:0/22:4(7Z,10Z,13Z,16Z)/22:4(7Z,10Z,13Z,16Z)); TG(24:0/22:4(7Z,10Z,13Z,16Z)/22:5(4Z,7Z,10Z,13Z,16Z)); TG(24:0/22:4(7Z,10Z,13Z,16Z)/18:3(9Z,12Z,15Z)); TG(24:0/22:4(7Z,10Z,13Z,16Z)/18:4(6Z,9Z,12Z,15Z)); TG(24:0/22:4(7Z,10Z,13Z,16Z)/20:4(8Z,11Z,14Z,17Z)); TG(24:0/22:4(7Z,10Z,13Z,16Z)/20:5(5Z,8Z,11Z,14Z,17Z)); TG(24:0/22:4(7Z,10Z,13Z,16Z)/22:5(7Z,10Z,13Z,16Z,19Z)); TG(24:0/22:4(7Z,10Z,13Z,16Z)/22:6(4Z,7Z,10Z,13Z,16Z,19Z)); TG(24:0/22:4(7Z,10Z,13Z,16Z)/O-18:0); TG(24:0/22:5(4Z,7Z,10Z,13Z,16Z)/24:0); TG(24:0/22:5(4Z,7Z,10Z,13Z,16Z)/14:1(9Z)); TG(24:0/22:5(4Z,7Z,10Z,13Z,16Z)/16:1(9Z)); TG(24:0/22:5(4Z,7Z,10Z,13Z,16Z)/18:1(11Z)); TG(24:0/22:5(4Z,7Z,10Z,13Z,16Z)/18:1(9Z)); TG(24:0/22:5(4Z,7Z,10Z,13Z,16Z)/20:1(11Z)); TG(24:0/22:5(4Z,7Z,10Z,13Z,16Z)/20:3(5Z,8Z,11Z)); TG(24:0/22:5(4Z,7Z,10Z,13Z,16Z)/22:1(13Z)); TG(24:0/22:5(4Z,7Z,10Z,13Z,16Z)/24:1(15Z)); TG(24:0/22:5(4Z,7Z,10Z,13Z,16Z)/18:2(9Z,12Z)); TG(24:0/22:5(4Z,7Z,10Z,13Z,16Z)/18:3(6Z,9Z,12Z)); TG(24:0/22:5(4Z,7Z,10Z,13Z,16Z)/20:2n6); TG(24:0/22:5(4Z,7Z,10Z,13Z,16Z)/20:3n6); TG(24:0/22:5(4Z,7Z,10Z,13Z,16Z)/20:4(5Z,8Z,11Z,14Z)); TG(24:0/22:5(4Z,7Z,10Z,13Z,16Z)/22:2(13Z,16Z)); TG(24:0/22:5(4Z,7Z,10Z,13Z,16Z)/22:4(7Z,10Z,13Z,16Z)); TG(24:0/22:5(4Z,7Z,10Z,13Z,16Z)/22:5(4Z,7Z,10Z,13Z,16Z)); TG(24:0/22:5(4Z,7Z,10Z,13Z,16Z)/18:3(9Z,12Z,15Z)); TG(24:0/22:5(4Z,7Z,10Z,13Z,16Z)/18:4(6Z,9Z,12Z,15Z)); TG(24:0/22:5(4Z,7Z,10Z,13Z,16Z)/20:4(8Z,11Z,14Z,17Z)); TG(24:0/22:5(4Z,7Z,10Z,13Z,16Z)/20:5(5Z,8Z,11Z,14Z,17Z)); TG(24:0/22:5(4Z,7Z,10Z,13Z,16Z)/22:5(7Z,10Z,13Z,16Z,19Z)); TG(24:0/22:5(4Z,7Z,10Z,13Z,16Z)/22:6(4Z,7Z,10Z,13Z,16Z,19Z)); TG(24:0/22:5(4Z,7Z,10Z,13Z,16Z)/O-18:0); TG(24:0/18:3(9Z,12Z,15Z)/24:0)

Protein: Monoglyceride lipase (gene MGLL, UniProt Q99685, HMDBP00314); also called HU-K5, Lysophospholipase homolog, Lysophospholipase-like, MGL, Monoacylglycerol lipase, MAGL (part 9 of 27)